KBase model GCF_000011245.1: Glycolysis / Gluconeogenesis
Organism: Oceanobacillus iheyensis HTE831
24 reactions and 33 genes.
The model file names no subsystems; reactions are grouped by the subsystem or pathway that their identifiers have in BiGG, VMH, KEGG or MetaCyc, so a group may be only a fragment of its pathway.

1. ATP:oxaloacetate carboxy-lyase (transphosphorylating;phosphoenolpyruvate-forming) (rxn00247_c0), EC 4.1.1.49
   ATP + Oxaloacetate -> ADP + CO2 + Phosphoenolpyruvate  (cytosol)
   Genes: OB_RS11910

2. ATP:pyruvate 2-O-phosphotransferase (rxn00148_c0), EC 2.7.1.40
   ATP + Pyruvate <-> ADP + Phosphoenolpyruvate + H+  (cytosol)
   Genes: OB_RS11165

3. 2-phospho-D-glycerate hydro-lyase (phosphoenolpyruvate-forming) (rxn00459_c0), EC 4.2.1.11
   2-Phospho-D-glycerate <-> H2O + Phosphoenolpyruvate  (cytosol)
   Genes: OB_RS12495

4. Salicin 6-phosphate glucohydrolase (rxn03482_c0), EC 3.2.1.86
   H2O + Salicin-6P -> beta-D-Glucose 6-phosphate + Saligenin  (cytosol)
   Genes: OB_RS11690 and OB_RS04345

5. beta-D-Glucose 6-phosphate ketol-isomerase (rxn02380_c0), EC 5.3.1.9
   beta-D-Glucose 6-phosphate <-> D-fructose-6-phosphate  (cytosol)
   Genes: OB_RS12015

6. ATP:beta-D-glucose 6-phosphotransferase (rxn01169_c0), EC 2.7.1.1, 2.7.1.2
   ATP + beta-D-Glucose <-> ADP + H+ + beta-D-Glucose 6-phosphate  (cytosol)
   Genes: OB_RS09865

7. alpha-D-Glucose 6-phosphate ketol-isomerase (rxn01977_c0), EC 5.1.3.15, 5.3.1.9
   D-glucose-6-phosphate <-> beta-D-Glucose 6-phosphate  (cytosol)
   Genes: OB_RS12015

8. (S)-Lactate:NAD+ oxidoreductase (rxn00499_c0), EC 1.1.1.27
   NAD + L-Lactate <-> NADH + Pyruvate + H+  (cytosol)
   Genes: OB_RS16705

9. pyruvate:thiamin diphosphate acetaldehydetransferase (decarboxylating) (rxn00011_c0), EC 1.2.4.1, 2.2.1.6, 4.1.1.1
   Pyruvate + TPP + H+ -> CO2 + 2-Hydroxyethyl-ThPP  (cytosol)
   Genes: (OB_RS13425 and OB_RS13430) or (OB_RS07355 and OB_RS07360)

10. 2-(alpha-Hydroxyethyl)thiamine diphosphate:lipoamide (rxn02342_c0), EC 1.2.4.1
   Lipoamide + 2-Hydroxyethyl-ThPP <-> TPP + S-Acetyldihydrolipoamide  (cytosol)
   Genes: OB_RS07355 and OB_RS07360

11. acetyl-CoA:enzyme N6-(dihydrolipoyl)lysine S-acetyltransferase (rxn01871_c0), EC 2.3.1.12
   Acetyl-CoA + Dihydrolipoamide <-> CoA + S-Acetyldihydrolipoamide  (cytosol)
   Genes: OB_RS07365

12. glycogen synthase (ADPGlc) (rxn08615_c0), EC 2.4.1.21
   ADPglucose + glycogen(n-1) <-> ADP + Glycogen  (cytosol)
   Genes: OB_RS02270

13. Arbutin 6-phosphate glucohydrolase (rxn03481_c0), EC 3.2.1.86
   H2O + Arbutin-6P -> Quinol + beta-D-Glucose 6-phosphate  (cytosol)
   Genes: OB_RS11690 and OB_RS04345

14. 2-Phospho-D-glycerate 2,3-phosphomutase (rxn01106_c0), EC 5.4.2.1, 5.4.2.11, 5.4.2.12
   2-Phospho-D-glycerate <-> 3-Phosphoglycerate  (cytosol)
   Genes: OB_RS12500

15. ATP:3-phospho-D-glycerate 1-phosphotransferase (rxn01100_c0), EC 2.7.2.3
   ATP + 3-Phosphoglycerate <-> ADP + 1,3-Bisphospho-D-glycerate  (cytosol)
   Genes: OB_RS12510

16. D-Glyceraldehyde-3-phosphate:NAD+ oxidoreductase(phosphorylating) (rxn00781_c0), EC 1.2.1.12, 1.2.1.59
   NAD + Phosphate + Glyceraldehyde3-phosphate <-> NADH + H+ + 1,3-Bisphospho-D-glycerate  (cytosol)
   Genes: OB_RS12515

17. 3-Phospho-D-glyceroyl phosphate phosphohydrolase (rxn01103_c0), EC 3.6.1.7
   H2O + 1,3-Bisphospho-D-glycerate -> Phosphate + H+ + 3-Phosphoglycerate  (cytosol)
   Genes: OB_RS16575

18. D-Glyceraldehyde-3-phosphate:NADP+ oxidoreductase(phosphorylating) (rxn00782_c0), EC 1.2.1.13, 1.2.1.59
   NADPH + H+ + 1,3-Bisphospho-D-glycerate -> NADP + Phosphate + Glyceraldehyde3-phosphate  (cytosol)
   Genes: OB_RS11110

19. D-glyceraldehyde-3-phosphate aldose-ketose-isomerase (rxn00747_c0), EC 5.3.1.1
   Glyceraldehyde3-phosphate <-> Glycerone-phosphate  (cytosol)
   Genes: OB_RS12505

20. Ethanol:NAD+ oxidoreductase (rxn00543_c0), EC 1.1.1.1, 1.1.1.71
   NAD + Ethanol <-> NADH + H+ + Acetaldehyde  (cytosol)
   Genes: OB_RS14310 and OB_RS04230 and OB_RS07185 and OB_RS08880 and OB_RS13985

21. Acetaldehyde:NAD+ oxidoreductase (rxn00506_c0), EC 1.2.1.3, 1.2.1.5
   H2O + NAD + Acetaldehyde -> NADH + Acetate + 2 H+  (cytosol)
   Genes: OB_RS01305 and OB_RS16505 and OB_RS13000 and OB_RS02640 and OB_RS09550

22. Acetate:CoA ligase (AMP-forming) (rxn00175_c0), EC 6.2.1.1
   ATP + CoA + Acetate <-> PPi + AMP + Acetyl-CoA + H+  (cytosol)
   Genes: OB_RS00120 and OB_RS11390

23. D-glucose 1-epimerase (rxn01171_c0), EC 5.1.3.3
   D-Glucose <-> beta-D-Glucose  (cytosol)
   Genes: OB_RS11345

24. alpha-D-Glucose 1-phosphate 1,6-phosphomutase (rxn00704_c0), EC 5.4.2.2, 5.4.2.5
   D-glucose-6-phosphate -> Glucose-1-phosphate  (cytosol)